2702.99 (emmamglass/Gardnerella_Pangenome): Purine metabolism
Organism: Gardnerella vaginalis
61 reactions and 73 genes.
The model file names no subsystems; reactions are grouped by the subsystem or pathway that their identifiers have in BiGG, VMH, KEGG or MetaCyc, so a group may be only a fragment of its pathway.
Identifiers like gva:HMPREF0424_0176 are KEGG genes, often of other species, which seem to stand in for this genome's matching genes.

- GDP + trdrd <=> dGDP + H2O + trdox in the cytosol. 2'-Deoxyguanosine 5'-diphosphate:oxidized-thioredoxin (EC 1.17.4.1), encoded by gva:HMPREF0424_0176 or jpo:G7058_09485 or naa:Nps_03390 or gvh:HMPREF9231_0189.
- Phosphoenolpyruvate + H+ + dGDP <=> Pyruvate + dGTP in the cytosol. dATP:pyruvate O2-phosphotransferase (EC 2.7.1.40), encoded by gvg:HMPREF0421_20976.
- GDP + Phosphoenolpyruvate + H+ <=> Pyruvate + GTP in the cytosol. GTP:pyruvate 2-O-phosphotransferase (EC 2.7.1.40), encoded by gvg:HMPREF0421_20976.
- Phosphoenolpyruvate + H+ + dADP <=> Pyruvate + dATP in the cytosol. dATP:pyruvate 2-O-phosphotransferase (EC 2.7.1.40), encoded by gvg:HMPREF0421_20976.
- H2O + dGTP => dGMP + PPi + 2 H+ in the cytosol. 2'-Deoxyguanosine 5'-triphosphate diphosphohydrolase (EC 3.6.1.-, 3.6.1.19), encoded by cst:CLOST_0588 or hadh:FRZ61_49710 or gvh:HMPREF9231_1158.
- ATP + H+ + dGMP <=> ADP + dGDP in the cytosol. Dgmp Phosphotransferase (EC 2.7.4.12, 2.7.4.8), encoded by gvg:HMPREF0421_20760.
- H2O + dGTP <=> Deoxyguanosine + Triphosphate + H+ in the cytosol. dGTP triphosphohydrolase (EC 3.1.5.1), encoded by gvg:HMPREF0421_20910.
- ADP + trdrd <=> dADP + H2O + trdox in the cytosol. 2'-Deoxyadenosine 5'-diphosphate:oxidized-thioredoxin (EC 1.17.4.1), encoded by gva:HMPREF0424_0176 or jpo:G7058_09485 or naa:Nps_03390 or gvh:HMPREF9231_0189.
- dAMP + ATP + H+ <=> ADP + dADP in the cytosol. Atp:Damp Phosphotransferase (EC 2.7.4.11, 2.7.4.3), encoded by gvg:HMPREF0421_21262.
- GTP + ATP <=> AMP + Guanosine 5'-triphosphate,3'-diphosphate + 2 H+ in the cytosol. Gtp Diphosphokinase (EC 2.7.6.5), encoded by gvg:HMPREF0421_21112 or gvh:HMPREF9231_0928.
- H2O + Guanosine 5'-triphosphate,3'-diphosphate => Guanosine 3',5'-bis(diphosphate) + Phosphate + H+ in the cytosol. Guanosine-5'-Triphosphate,3'-Diphosphate Pyrophosphatase (EC 3.6.1.11, 3.6.1.40), encoded by gvg:HMPREF0421_20721.
- H2O + Guanosine 3',5'-bis(diphosphate) => PPi + GDP in the cytosol. Guanosine-3',5'-bis(diphosphate) 3'-pyrophosphohydrolase (EC 3.1.7.2), encoded by gvh:HMPREF9231_0928.
- 5-Amino-4-imidazolecarboxyamide + PRPP => AICAR + PPi + H+ in the cytosol. 1-(5'-Phosphoribosyl)-5-Amino-4-Imidazolecarboxamide:Pyrophosphate Phosphoribosyltransferase (EC 2.4.2.7), encoded by syf:Synpcc7942_2454 or gvg:HMPREF0421_20854.
- 10-Formyltetrahydrofolate + AICAR <=> FAICAR + Tetrahydrofolate in the cytosol. 10-Formyltetrahydrofolate:5'-phosphoribosyl-5-amino-4- (EC 2.1.2.3), encoded by gvh:HMPREF9231_0718.
- 10-Formyltetrahydrofolate + GAR <=> H+ + Tetrahydrofolate + N-Formyl-GAR in the cytosol. Phosphoribosylglycinamide Formyltransferase (EC 2.1.2.2), encoded by gvg:HMPREF0421_20872.
- H2O + ATP + L-Glutamine + N-Formyl-GAR => ADP + Phosphate + L-Glutamate + H+ + 5'-Phosphoribosylformylglycinamidine in the cytosol. Phosphoribosylformylglycinamidine Synthase (EC 6.3.5.3), encoded by gvh:HMPREF9231_0694.
- 5'-Phosphoribosylformylglycinamidine + ATP <=> ADP + Phosphate + H+ + AIR in the cytosol. Phosphoribosylformylglycinamidine Cyclo-Ligase (EC 6.3.3.1), encoded by erm:EYR00_11420 or ruk:A4V00_16220 or gva:HMPREF0424_1033 or clt:CM240_2724.
- H2CO3 + AIR + ATP => 5-phosphoribosyl-5-carboxyaminoimidazole + ADP + Phosphate + 2 H+ in the cytosol. 5-Amino-1-(5-Phospho-D-Ribosyl)Imidazole:Carbon-Dioxide Ligase (Adp-Forming) (EC 6.3.4.18), encoded by gvg:HMPREF0421_20882.
- FAICAR => H2O + IMP in the cytosol. IMP 1,2-hydrolase (decyclizing) (EC 2.1.2.3, 3.5.4.10), encoded by gvh:HMPREF9231_0718.
- IMP + H2O + NAD <=> XMP + NADH + H+ in the cytosol. IMP dehydrogenase (EC 1.1.1.205), encoded by gvh:HMPREF9231_0768 or gvg:HMPREF0421_20943.
- ATP + NH3 + XMP => PPi + AMP + 3 H+ + GMP in the cytosol. Gmp Synthetase (EC 6.3.4.1, 6.3.5.2), encoded by gvh:HMPREF9231_0973.
- ATP + H+ + GMP <=> ADP + GDP in the cytosol. Guanylate Kinase (EC 2.7.4.8), encoded by gvg:HMPREF0421_20760.
- H2O + ATP + L-Glutamine + XMP => PPi + AMP + L-Glutamate + 3 H+ + GMP in the cytosol. GMP synthase (EC 6.3.5.2), encoded by gvh:HMPREF9231_0973.
- GTP + L-Aspartate + IMP => Phosphate + GDP + 2 H+ + Adenylosuccinate in the cytosol. ADENYLOSUCCINATE-SYNTHASE-RXN (EC 6.3.4.4), encoded by gvh:HMPREF9231_1337.
- Adenylosuccinate <=> AMP + Fumarate in the cytosol. 6-N-(1,2-dicarboxyethyl)AMP AMP-lyase (EC 4.3.2.2), encoded by gvh:HMPREF9231_0908.
- SAICAR <=> Fumarate + AICAR in the cytosol. 6-N-(1,2-Dicarboxyethyl)Amp Amp-Lyase (EC 4.3.2.2), encoded by gvh:HMPREF9231_0908.
- ADPribose + H2O => ribose-5-phosphate + AMP + 2 H+ in the cytosol. Adp-Ribose Pyrophosphatase (EC 3.6.1.-, 3.6.1.13, 3.6.1.21), encoded by blk:BLNIAS_00109 or abf:AMK58_07700.
- ATP => cAMP + PPi + H+ in the cytosol. Adenylate Cyclase, Nucleus (EC 4.6.1.1), encoded by ter:Tery_3412 or arp:NIES39_A07050 or lfs:HFV01_24045 or aba:Acid345_2395.
- GTP => cGMP + PPi + H+ in the cytosol. Guanylate Cyclase, Nucleus (EC 4.6.1.1, 4.6.1.2), encoded by ter:Tery_3412 or arp:NIES39_A07050 or lfs:HFV01_24045 or aba:Acid345_2395.
- PPi => dATP in the cytosol. Deoxyadenosine 5'-Triphosphate:Dna Deoxynucleotidyltransferase (Dna-Directed) (EC 2.7.7.7), encoded by gvh:HMPREF9231_0002 or gvg:HMPREF0421_20044 or hmr:Hipma_0594 or gvg:HMPREF0421_21184 or lsj:LSJ_0813c or stek:AXG53_12625 or gvh:HMPREF9231_0826 or gvh:HMPREF9231_1282 or sti:Sthe_0940 or gvg:HMPREF0421_20519 or gvh:HMPREF9231_0991 or hho:HydHO_0530.
- PPi => dGTP in the cytosol. Deoxyguanosine 5'-Triphosphate:Dna Deoxynucleotidyltransferase (Dna-Directed) (EC 2.7.7.7), encoded by gvh:HMPREF9231_0002 or gvg:HMPREF0421_20044 or hmr:Hipma_0594 or gvg:HMPREF0421_21184 or lsj:LSJ_0813c or stek:AXG53_12625 or gvh:HMPREF9231_0826 or gvh:HMPREF9231_1282 or sti:Sthe_0940 or gvg:HMPREF0421_20519 or gvh:HMPREF9231_0991 or hho:HydHO_0530.
- Inosine + H2O <=> HYXN + beta-D-Ribofuranose in the cytosol. Inosinase (EC 3.2.2.1, 3.2.2.2), encoded by gvh:HMPREF9231_1032 or gva:HMPREF0424_1044 or gvg:HMPREF0421_21146.
- PRPP + HYXN => PPi + H+ + IMP in the cytosol. Hypoxanthine Phosphoribosyltransferase (EC 2.4.2.8), encoded by gvg:HMPREF0421_20441.
- Guanosine + H2O <=> Guanine + beta-D-Ribofuranose in the cytosol. Guanosine ribohydrolase (EC 3.2.2.1), encoded by gvh:HMPREF9231_1032 or gva:HMPREF0424_1044 or gvg:HMPREF0421_21146.
- Guanine + PRPP => GMP + PPi + H+ in the cytosol. Diphosphate 5-Phospho-Alpha-D-Ribosyltransferase (EC 2.4.2.22, 2.4.2.7, 2.4.2.8), encoded by syf:Synpcc7942_2454 or gvh:HMPREF9231_0433 or gvg:HMPREF0421_20854 or gvg:HMPREF0421_20441.
- Adenosine + H2O <=> Adenine + beta-D-Ribofuranose in the cytosol. N-Ribosyladenine Ribohydrolase (EC 3.2.2.1, 3.2.2.7), encoded by gvh:HMPREF9231_1032 or gva:HMPREF0424_1044 or gvg:HMPREF0421_21146.
- PRPP + Adenine => PPi + AMP + H+ in the cytosol. ADENPRIBOSYLTRAN-RXN (EC 2.4.2.7, 2.4.2.8), encoded by syf:Synpcc7942_2454 or gvg:HMPREF0421_20854 or gvg:HMPREF0421_20441.
- H2O + AMP <=> alpha-D-Ribose 5-phosphate + Adenine in the cytosol. Amp Phosphoribohydrolase (EC 3.2.2.4), encoded by fes:HER31_09175.
- Xanthosine + H2O <=> D-Ribose + XAN in the cytosol. RXN0-363 (EC 3.2.2.1, 3.2.2.8), encoded by gvh:HMPREF9231_1032 or gva:HMPREF0424_1044 or gvg:HMPREF0421_21146.
- PRPP + XAN => PPi + H+ + XMP in the cytosol. Xmp:Pyrophosphate Phosphoribosyltransferase (EC 2.4.2.22, 2.4.2.8), encoded by gvh:HMPREF9231_0433 or gvg:HMPREF0421_20441.
- 5'-Phosphoribosyl-4-carboxy-5-aminoimidazole + ATP + L-Aspartate => SAICAR + ADP + Phosphate + 2 H+ in the cytosol. Phosphoribosylaminoimidazole-Succinocarboxamide Synthetase (EC 6.3.2.6), encoded by gvh:HMPREF9231_0695.
- dITP + H2O => dIMP + PPi + 2 H+ in the cytosol. 2'-Deoxyinosine-5'-triphosphate pyrophosphohydrolase (EC 3.6.1.-, 3.6.1.19), encoded by cst:CLOST_0588 or hadh:FRZ61_49710 or gvh:HMPREF9231_1158.
- H2O + GTP => PPi + 2 H+ + GMP in the cytosol. GTP diphosphohydrolase (diphosphate-forming) (EC 3.6.1.19, 3.6.1.8), encoded by cst:CLOST_0588 or hadh:FRZ61_49710 or gvh:HMPREF9231_1158.
- ITP + H2O => PPi + 2 H+ + IMP in the cytosol. Inosine 5'-triphosphate pyrophosphohydrolase (EC 3.6.1.-, 3.6.1.19, 3.6.1.8), encoded by cst:CLOST_0588 or hadh:FRZ61_49710 or gvh:HMPREF9231_1158.
- APS + PPi => Sulfate + ATP in the cytosol. Sulfate Adenylyltransferase (EC 2.7.7.4), encoded by abq:ABAZ39_06030 or rpe:RPE_1761 or pmob:HG718_01310 or pcay:FRD00_13355 or azt:TSH58p_03810.
- ATP + APS <=> 3-phosphoadenylylsulfate + ADP + H+ in the cytosol. Adenylylsulfate Kinase (EC 2.7.1.25), encoded by abq:ABAZ39_06030 or rpe:RPE_1761 or pmob:HG718_01310 or pcay:FRD00_13355 or azt:TSH58p_03810.
- 5'-Phosphoribosyl-4-carboxy-5-aminoimidazole => H+ + 5-phosphoribosyl-5-carboxyaminoimidazole in the cytosol. 5-carboxyamino-1-(5-phospho-D-ribosyl)imidazole carboxymutase (EC 5.4.99.18), encoded by gvg:HMPREF0421_20883.
- PPi => ATP in the cytosol. AMP polynucleotidylexotransferase (EC 2.7.7.19, 2.7.7.48, 2.7.7.6), encoded by gvh:HMPREF9231_0803 or gvg:HMPREF0421_21208 or gvg:HMPREF0421_21258 or gvg:HMPREF0421_21209.
- PPi => GTP in the cytosol. Gtp:Rna Guanylyltransferase (Dna-Directed) (EC 2.7.7.48, 2.7.7.6), encoded by gvh:HMPREF9231_0803 or gvg:HMPREF0421_21208 or gvg:HMPREF0421_21258 or gvg:HMPREF0421_21209.
- H2O + ATP => ADP + Phosphate + H+ in the cytosol. 3.6.4.9-RXN (EC 3.6.1.15, 3.6.1.3, 3.6.1.5), encoded by ssm:Spirs_3273 or cki:Calkr_2296 or cmq:B840_02390.
- Phosphate => GDP in the cytosol. Polyribonucleotide:Phosphate Guanylyltransferase (EC 2.7.7.8), encoded by gva:HMPREF0424_0213 or gvg:HMPREF0421_20335.
- Phosphate => ADP in the cytosol. Polyribonucleotide:Phosphate Adenylyltransferase (EC 2.7.7.8), encoded by gva:HMPREF0424_0213 or gvg:HMPREF0421_20335.
- ATP + AMP + H+ <=> 2 ADP in the cytosol. Adenylokinase (EC 2.7.4.3), encoded by gvg:HMPREF0421_21262.
- XppppX + H2O => H+ + XMP + XTP in the cytosol. P1,P4-Bis(5'-nucleosyl)-tetraphosphate nucleotidohydrolase (EC 3.6.1.17), encoded by pas:Pars_2202.
- XTP + H2O => PPi + 2 H+ + XMP in the cytosol. XTP pyrophosphohydrolase (EC 3.6.1.-, 3.6.1.19, 3.6.1.66), encoded by cst:CLOST_0588 or hadh:FRZ61_49710 or gvh:HMPREF9231_1158.
- GppppG + H2O => GTP + H+ + GMP in the cytosol. Bis(5'-Nucleosyl)-Tetraphosphatase (Asymmetrical) (EC 3.6.1.17), encoded by pas:Pars_2202.
- H2O + L-Glutamine + PRPP => 5-Phosphoribosylamine + PPi + L-Glutamate + H+ in the cytosol. Glutamine Ribosylpyrophosphate 5-Phosphate Amidotransferase (EC 2.4.2.14), encoded by gvg:HMPREF0421_20875.
- ATP + Glycine + 5-Phosphoribosylamine => ADP + Phosphate + H+ + GAR in the cytosol. Phosphoribosylglycinamide Synthetase (EC 6.3.4.13), encoded by gvg:HMPREF0421_20877.
- ATP + APS => Sulfate + H+ + AppppA in the cytosol. APS:ATP adenylyltransferase (EC 2.7.7.53), encoded by sta:STHERM_c10710.
- AppppA + H2O <=> ATP + AMP + H+ in the cytosol. P1,P4-Bis(5'-Adenosyl)-Tetraphosphate Adenylohydrolase (EC 3.6.1.17, 3.6.1.61), encoded by pas:Pars_2202.
- ATP + ADP => Phosphate + H+ + AppppA in the cytosol. ADP:ATP adenylyltransferase (EC 2.7.7.53), encoded by sta:STHERM_c10710.